One subsystem of AGORA2 Salmonella enterica subsp enterica serovar Newport str CVM 19593, a genome-scale metabolic model of Salmonella enterica subsp enterica serovar Newport str CVM 19593, version 2.01: 18 reactions and 9 genes.

1. Hydrolysis of L-alanyl-L-aspartate, EC 3.4.11.23
   L-alanyl-L-aspartate + Water <=> L-alanine + L-aspartate  (cytosol)
   Genes: (WP_001018214.1 or SEEN593_RS37485) or SEEN593_RS26665 or SEEN593_RS24330 or SEEN593_RS36345 or SEEN593_RS29190 or (WP_000133541.1 or SEEN593_RS39840) or (SEEN593_RS29190 or SEEN593_RS26505)

2. Hydrolysis of L-alanyl-L-glutamine, EC 3.4.11.23
   L-alanyl-L-glutamine + Water <=> L-alanine + L-glutamine  (cytosol)
   Genes: (SEEN593_RS37485 or WP_001018214.1) or SEEN593_RS26665 or SEEN593_RS24330 or SEEN593_RS36345 or SEEN593_RS29190 or (WP_000133541.1 or SEEN593_RS39840) or (SEEN593_RS26505 or SEEN593_RS29190)

3. Hydrolysis of L-alanyl-L-glutamate, EC 3.4.11.23
   L-alanyl-L-glutamate + Water <=> L-alanine + L-glutamate  (cytosol)
   Genes: (SEEN593_RS37485 or WP_001018214.1) or SEEN593_RS26665 or SEEN593_RS24330 or SEEN593_RS36345 or SEEN593_RS29190 or (SEEN593_RS39840 or WP_000133541.1) or (SEEN593_RS26505 or SEEN593_RS29190)

4. Hydrolysis of L-alanylglycine, EC 3.4.11.23
   L-alanylglycine + Water <=> L-alanine + Glycine  (cytosol)
   Genes: (SEEN593_RS37485 or WP_001018214.1) or SEEN593_RS26665 or SEEN593_RS24330 or SEEN593_RS36345 or SEEN593_RS29190 or (SEEN593_RS39840 or WP_000133541.1) or (SEEN593_RS29190 or SEEN593_RS26505)

5. Hydrolysis of L-alanyl-L-histidine, EC 3.4.11.23
   L-alanyl-L-histidine + Water <=> L-alanine + L-histidine  (cytosol)
   Genes: (WP_001018214.1 or SEEN593_RS37485) or SEEN593_RS26665 or SEEN593_RS24330 or SEEN593_RS36345 or SEEN593_RS29190 or (SEEN593_RS39840 or WP_000133541.1) or (SEEN593_RS29190 or SEEN593_RS26505)

6. Hydrolysis of L-alanyl-L-leucine, EC 3.4.11.23
   L-alanyl-L-leucine + Water <=> L-alanine + L-leucine  (cytosol)
   Genes: (SEEN593_RS37485 or WP_001018214.1) or SEEN593_RS26665 or SEEN593_RS24330 or SEEN593_RS36345 or SEEN593_RS29190 or (SEEN593_RS39840 or WP_000133541.1) or (SEEN593_RS26505 or SEEN593_RS29190)

7. Hydrolysis of L-alanyl-L-threonine, EC 3.4.11.23
   L-alanyl-L-threonine + Water <=> L-alanine + L-threonine  (cytosol)
   Genes: (WP_001018214.1 or SEEN593_RS37485) or SEEN593_RS26665 or SEEN593_RS24330 or SEEN593_RS36345 or SEEN593_RS29190 or (SEEN593_RS39840 or WP_000133541.1) or (SEEN593_RS26505 or SEEN593_RS29190)

8. Hydrolysis of L-methionyl-L-alanine, EC 3.4.11.23
   Water + L-methionyl-L-alanine <=> L-alanine + L-methionine  (cytosol)
   Genes: (WP_001018214.1 or SEEN593_RS37485) or SEEN593_RS26665 or SEEN593_RS24330 or SEEN593_RS36345 or SEEN593_RS29190 or (WP_000133541.1 or SEEN593_RS39840) or (SEEN593_RS26505 or SEEN593_RS29190)

9. Hydrolysis of Glycyl-L-methionine, EC 3.4.11.23
   Glycyl-L-methionine + Water <=> Glycine + L-methionine  (cytosol)
   Genes: (SEEN593_RS37485 or WP_001018214.1) or SEEN593_RS26665 or SEEN593_RS24330 or SEEN593_RS36345 or SEEN593_RS29190 or (WP_000133541.1 or SEEN593_RS39840) or (SEEN593_RS29190 or SEEN593_RS26505)

10. Hydrolysis of Glycyl-L-asparagine, EC 3.4.11.23
   Glycyl-L-asparagine + Water <=> L-asparagine + Glycine  (cytosol)
   Genes: (SEEN593_RS37485 or WP_001018214.1) or SEEN593_RS26665 or SEEN593_RS24330 or SEEN593_RS36345 or SEEN593_RS29190 or (WP_000133541.1 or SEEN593_RS39840) or (SEEN593_RS26505 or SEEN593_RS29190)

11. Hydrolysis of Glycyl-L-aspartate, EC 3.4.11.23
   Glycyl-L-aspartate + Water <=> L-aspartate + Glycine  (cytosol)
   Genes: (SEEN593_RS37485 or WP_001018214.1) or SEEN593_RS26665 or SEEN593_RS24330 or SEEN593_RS36345 or SEEN593_RS29190 or (SEEN593_RS39840 or WP_000133541.1) or (SEEN593_RS26505 or SEEN593_RS29190)

12. Hydrolysis of Glycyl-L-glutamine, EC 3.4.11.23
   Glycyl-L-glutamine + Water <=> L-glutamine + Glycine  (cytosol)
   Genes: (WP_001018214.1 or SEEN593_RS37485) or SEEN593_RS26665 or SEEN593_RS24330 or SEEN593_RS36345 or SEEN593_RS29190 or (SEEN593_RS39840 or WP_000133541.1) or (SEEN593_RS26505 or SEEN593_RS29190)

13. Hydrolysis of Glycyl-L-glutamate, EC 3.4.11.23
   Glycyl-L-glutamate + Water <=> L-glutamate + Glycine  (cytosol)
   Genes: (WP_001018214.1 or SEEN593_RS37485) or SEEN593_RS26665 or SEEN593_RS24330 or SEEN593_RS36345 or SEEN593_RS29190 or (SEEN593_RS39840 or WP_000133541.1) or (SEEN593_RS26505 or SEEN593_RS29190)

14. Hydrolysis of Glycylleucine, EC 3.4.11.2
   Glycylleucine + Water <=> Glycine + L-leucine  (cytosol)
   Genes: (WP_001018214.1 or SEEN593_RS37485) or SEEN593_RS26665 or SEEN593_RS24330 or SEEN593_RS36345 or SEEN593_RS29190 or (SEEN593_RS39840 or WP_000133541.1) or (SEEN593_RS26505 or SEEN593_RS29190)

15. Hydrolysis of Glycylphenylalanine, EC 3.4.11.2
   Glycylphenylalanine + Water <=> Glycine + L-phenylalanine  (cytosol)
   Genes: (WP_001018214.1 or SEEN593_RS37485) or SEEN593_RS26665 or SEEN593_RS24330 or SEEN593_RS36345 or SEEN593_RS29190 or (SEEN593_RS39840 or WP_000133541.1) or (SEEN593_RS26505 or SEEN593_RS29190)

16. Hydrolysis of Prolylglycine, EC 3.4.13.18
   Glycylproline + Water <=> Glycine + L-proline  (cytosol)
   Genes: (WP_001018214.1 or SEEN593_RS37485) or SEEN593_RS26665 or SEEN593_RS24330 or SEEN593_RS36345 or SEEN593_RS29190 or (WP_000133541.1 or SEEN593_RS39840) or (SEEN593_RS26505 or SEEN593_RS29190)

17. Hydrolysis of Glycyl-L-tyrosine, EC 3.4.11.23
   Glycyl-L-tyrosine + Water <=> Glycine + L-tyrosine  (cytosol)
   Genes: (SEEN593_RS37485 or WP_001018214.1) or SEEN593_RS26665 or SEEN593_RS24330 or SEEN593_RS36345 or SEEN593_RS29190 or (WP_000133541.1 or SEEN593_RS39840) or (SEEN593_RS26505 or SEEN593_RS29190)

18. Gly-Cys aminopeptidase
   Gly-Cys + Water => L-cysteine + Glycine  (cytosol)
   Genes: (SEEN593_RS37485 or WP_001018214.1) or SEEN593_RS26665 or SEEN593_RS24330 or SEEN593_RS36345 or SEEN593_RS29190 or (WP_000133541.1 or SEEN593_RS39840) or (SEEN593_RS26505 or SEEN593_RS29190)

Genes: WP_001018214.1, SEEN593_RS37485, SEEN593_RS26665, SEEN593_RS24330, SEEN593_RS36345, SEEN593_RS29190, WP_000133541.1, SEEN593_RS39840, SEEN593_RS26505

Subsystem: Peptide metabolism